One subsystem of Generated by homology with MetaCyc database (JunGeng/Microbiota-D3), a genome-scale metabolic model of Akkermansia muciniphila: 4 reactions and 4 genes.

1. cysteine desulfurase;L-cysteine:[protein cysteine] sulfurtransferase
   L-cysteine + -Cys- → L-alanine + C15812  (system)
   Genes: WP_052294426.1
   Rhea 17458; KEGG R07460

2. 1-deoxy-D-xylulose-5-phosphate synthase;1-deoxy-D-xylulose 5-phosphate synthase;1-deoxyxylulose-5-phosphate synthase, EC 2.2.1.7
   D-glyceraldehyde 3-phosphate + H+ + pyruvate → CO2 + 1-deoxy-D-xylulose 5-phosphate  (system)
   Genes: WP_012419372.1
   Rhea 12606; KEGG R05636

3. thiazole synthase;1-deoxy-D-xylulose 5-phosphate:thiol sulfurtransferase, EC 2.8.1.10
   2-iminoacetate + 1-deoxy-D-xylulose 5-phosphate + C-terminal Gly-NH-CH(2)-C(O)SH residue → 2-[(2R,5Z)-2-carboxy-4-methylthiazol-5(2H)-ylidene]ethyl phosphate + C-terminal Gly-Gly residue + 2 H2O  (system)
   Genes: WP_012419768.1
   Evidence: PMID 14567704
   Rhea 26300; KEGG R10247

4. 2-iminoacetate synthase, EC 4.1.99.19
   NADPH + S-Adenosyl-L-methionine + L-tyrosine → 5'-deoxyadenosine + 4-methylphenol + 2-iminoacetate + L-methionine + NADP+ + H+  (system)
   Genes: WP_012420158.1
   Evidence: PMID 17403671
   Rhea 26364; KEGG R10246

Subsystem: thiazole biosynthesis I (facultative anaerobic bacteria)